A KEGG organism pathway
Organism: Yersinia pestis Harbin 35 (biovar Medievalis) (Prokaryotes > Bacteria > Enterobacteria > Yersinia)
Genes are placed on KEGG's reference pathway by orthology. The organism may not use every step.

[Interactions and regulation (reference wiring, genes placed by orthology)]
- ompF activates beta-Lactam antibiotics.
- beta-Lactam antibiotics inhibits mrcA, mrdA, ftsI and the complex of acrB/YPC_3821 [acrB]/YPC_0549 [acrB] + acrA + tolC/ibeB.
- beta-Lactam antibiotics indirectly activates ampG and mppA group (mppA, oppA, oppB, oppC, oppD, oppF).
- mppA group indirectly activates nagZ.
- ampG indirectly activates nagZ.
- ompC activates beta-Lactam antibiotics.

[Genes]
- ompF (YPC_2755): putative outer membrane porin C protein [K09476]
- ompC (YPC_2985): outer membrane protein C, porin [K09475]
- ampG (YPC_3446): muropeptide transporter [K08218]
- nagZ (YPC_1715): beta-N-acetylglucosaminidase [K01207; EC 3.2.1.52]
- mppA (YPC_1969): putative periplasmic murein peptide-binding protein [K15580]
- oppA (YPC_1804): periplasmic oligopeptide-binding protein precursor [K15580]
- oppB (YPC_1805): oligopeptide transporter subunit; membrane component of ABC superfamily [K15581]
- oppC (YPC_1806): oligopeptide transport system permease protein [K15582]
- oppD (YPC_1807): oligopeptide transporter subunit; ATP-binding component of ABC superfamily [K15583]
- oppF (YPC_1808): ATP-binding subunit of oligopeptide ABC transporter [K10823]
- acrA (YPC_3413): multidrug efflux protein [K03585]
- YPC_3821: multidrug efflux protein [K18138]
- acrB (YPC_3414): multidrug efflux protein [K18138]
- YPC_0549: putative integral membrane efflux protein [K18138]
- ibeB (YPC_3820): putative outer membrane efflux lipoprotein [K18139]
- tolC (YPC_3912): transport channel [K12340]
- mrcA (YPC_0080): Multimodular transpeptidase-transglycosylase [K05366; EC 2.4.99.28, 3.4.16.4]
- mrdA (YPC_3271): penicillin-binding protein 2 [K05515; EC 3.4.16.4]
- ftsI (YPC_4061): penicillin-binding protein 3 [K03587; EC 3.4.16.4]

The pathway described above: beta-Lactam resistance - Yersinia pestis Harbin 35 (biovar Medievalis)
KEGG pathway yph01501
Class: Human Diseases > Drug resistance: antimicrobial
